Amino sugar and nucleotide sugar metabolism - Thermus thermophilus JL-18
KEGG pathway ttl00520
Organism: Thermus thermophilus JL-18 (Prokaryotes > Bacteria > Deinococcota > Thermus)
Projected from a reference pathway through KEGG orthologs, so not all of it need apply to this organism.
Class: Metabolism > Glycan biosynthesis and metabolism

UDP-MurNAc biosynthesis, Fru-6P => UDP-MurNAc (module M00995, complete in this genome)
1. D-Fructose 6-phosphate => D-Glucosamine 6-phosphate. L-Glutamine + D-Fructose 6-phosphate <=> L-Glutamate + D-Glucosamine 6-phosphate (R00768, EC 2.6.1.16). Catalysed by glutamine---fructose-6-phosphate transaminase (isomerizing): TtJL18_1979, TtJL18_0608.
2. D-Glucosamine 6-phosphate <=> alpha-D-Glucosamine 1-phosphate. alpha-D-Glucosamine 1-phosphate <=> D-Glucosamine 6-phosphate (R02060, EC 5.4.2.10). Catalysed by phosphoglucosamine mutase: TtJL18_1004.
3. alpha-D-Glucosamine 1-phosphate => N-Acetyl-alpha-D-glucosamine 1-phosphate. Acetyl-CoA + alpha-D-Glucosamine 1-phosphate <=> CoA + N-Acetyl-alpha-D-glucosamine 1-phosphate (R05332, EC 2.3.1.157). Catalysed by bifunctional UDP-N-acetylglucosamine pyrophosphorylase / glucosamine-1-phosphate N-acetyltransferase: TtJL18_1695.
4. N-Acetyl-alpha-D-glucosamine 1-phosphate => UDP-N-acetyl-alpha-D-glucosamine. UTP + N-Acetyl-alpha-D-glucosamine 1-phosphate <=> Diphosphate + UDP-N-acetyl-alpha-D-glucosamine (R00416, EC 2.7.7.23). Catalysed by bifunctional UDP-N-acetylglucosamine pyrophosphorylase / glucosamine-1-phosphate N-acetyltransferase: TtJL18_1695.
5. UDP-N-acetyl-alpha-D-glucosamine => UDP-N-acetyl-3-(1-carboxyvinyl)-D-glucosamine. Phosphoenolpyruvate + UDP-N-acetyl-alpha-D-glucosamine <=> UDP-N-acetyl-3-(1-carboxyvinyl)-D-glucosamine + Orthophosphate (R00660, EC 2.5.1.7). Catalysed by UDP-N-acetylglucosamine 1-carboxyvinyltransferase: TtJL18_1852.
6. UDP-N-acetyl-3-(1-carboxyvinyl)-D-glucosamine => UDP-N-acetylmuramate. UDP-N-acetylmuramate + NAD+ <=> UDP-N-acetyl-3-(1-carboxyvinyl)-D-glucosamine + NADH + H+ (R03191, EC 1.3.1.98). Catalysed by UDP-N-acetylmuramate dehydrogenase: TtJL18_0974. Alternatively: UDP-N-acetylmuramate + NADP+ <=> UDP-N-acetyl-3-(1-carboxyvinyl)-D-glucosamine + NADPH + H+ (R03192, EC 1.3.1.98). Catalysed by UDP-N-acetylmuramate dehydrogenase: TtJL18_0974.

UDP-Gal biosynthesis, Gal => UDP-Gal (module M00554, complete in this genome)
1. alpha-D-Galactose => alpha-D-Galactose 1-phosphate. ATP + alpha-D-Galactose <=> ADP + alpha-D-Galactose 1-phosphate (R01092, EC 2.7.1.6). Catalysed by galactokinase: TtJL18_1481.
2. alpha-D-Galactose 1-phosphate <=> UDP-alpha-D-galactose. UDP-glucose + alpha-D-Galactose 1-phosphate <=> D-Glucose 1-phosphate + UDP-alpha-D-galactose (R00955, EC 2.7.7.12). Catalysed by UDPglucose--hexose-1-phosphate uridylyltransferase: TtJL18_2278.

UDP-Galf biosynthesis, UDP-Glc => UDP-Galf (module M01004, complete in this genome)
1. UDP-glucose <=> UDP-alpha-D-galactose (R00291, EC 5.1.3.2). Catalysed by UDP-glucose 4-epimerase: TtJL18_1485.
2. UDP-alpha-D-galactose <=> UDP-alpha-D-galactofuranose (R00505, EC 5.4.99.9). Catalysed by UDP-galactopyranose mutase: TtJL18_1163, TtJL18_1422.

UDP-Glc biosynthesis, Glc => UDP-Glc (module M00549, partly present)
1. alpha-D-Glucose => alpha-D-Glucose 6-phosphate. ATP + alpha-D-Glucose <=> ADP + alpha-D-Glucose 6-phosphate (R01786, EC 2.7.1.2). Catalysed by glucokinase: TtJL18_0090.
2. alpha-D-Glucose 6-phosphate <=> D-Glucose 1-phosphate. D-Glucose 1-phosphate <=> alpha-D-Glucose 6-phosphate (R00959, EC 5.4.2.2). Catalysed by phosphoglucomutase: TtJL18_0027.
3. D-Glucose 1-phosphate <=> UDP-glucose. Reaction R00289. No gene is listed for this step.

GDP-Man biosynthesis, Fru-6P => GDP-Man (module M01000, partly present)
1. D-Fructose 6-phosphate <=> D-Mannose 6-phosphate. D-Mannose 6-phosphate <=> D-Fructose 6-phosphate (R00772, EC 5.3.1.8). Catalysed by mannose-6-phosphate isomerase: TtJL18_0704.
2. D-Mannose 6-phosphate <=> D-Mannose 1-phosphate. Reaction R01818. No gene is listed for this step.
3. D-Mannose 1-phosphate <=> GDP-mannose. GTP + D-Mannose 1-phosphate <=> Diphosphate + GDP-mannose (R00885, EC 2.7.7.13). Catalysed by mannose-1-phosphate guanylyltransferase: TtJL18_0294.

Further reactions
* UDP-N-acetyl-alpha-D-glucosamine <=> UDP-N-acetyl-D-mannosamine (R00420, EC 5.1.3.14). Catalysed by UDP-N-acetylglucosamine 2-epimerase (non-hydrolysing): TtJL18_0736.
* Chitin => N-Acetyl-D-glucosamine. Chitin + H2O <=> N-Acetyl-D-glucosamine + Chitin (R01206, EC 3.2.1.14). Catalysed by chitinase: TtJL18_0390.
* N-Acetyl-D-glucosamine 6-phosphate => D-Glucosamine 6-phosphate. N-Acetyl-D-glucosamine 6-phosphate + H2O <=> D-Glucosamine 6-phosphate + Acetate (R02059, EC 3.5.1.25). Catalysed by N-acetylglucosamine-6-phosphate deacetylase: TtJL18_2239.
* Chitin => Chitobiose. Chitin + H2O <=> Chitobiose + Chitin (R02334, EC 3.2.1.14). Catalysed by chitinase: TtJL18_0390.
* alpha-D-Glucose 6-phosphate <=> beta-D-Fructose 6-phosphate (R02740, EC 5.3.1.9). Catalysed by glucose-6-phosphate isomerase: TtJL18_0113.
* alpha-D-Glucose 6-phosphate <=> D-Fructose 6-phosphate (R13199, EC 5.3.1.9). Catalysed by glucose-6-phosphate isomerase: TtJL18_0113.
* D-Glucose 1-phosphate <=> ADP-glucose. ATP + D-Glucose 1-phosphate <=> Diphosphate + ADP-glucose (R00948, EC 2.7.7.27). Catalysed by glucose-1-phosphate adenylyltransferase: TtJL18_1726.
* UDP-L-arabinose <=> UDP-L-arabinofuranose (R09009, EC 5.4.99.9). Catalysed by UDP-galactopyranose mutase: TtJL18_1163, TtJL18_1422.
* D-Fructose => D-Fructose 6-phosphate. ATP + D-Fructose <=> ADP + D-Fructose 6-phosphate (R00760, EC 2.7.1.4). Catalysed by fructokinase: TtJL18_1054.

Modules complete in this genome
* UDP-Gal biosynthesis, Gal => UDP-Gal (M00554)
* UDP-GlcNAc biosynthesis, prokaryotes, Fru-6P => UDP-GlcNAc (M00909)
* UDP-MurNAc biosynthesis, Fru-6P => UDP-MurNAc (M00995)
* UDP-Galf biosynthesis, UDP-Glc => UDP-Galf (M01004)
